bin80.mdl (vicru93/Community-scale-metabolic-modelling-in-AD), a genome-scale metabolic model of an organism or community that the file does not name: subsystems with one or two reactions
The model file names no subsystems; reactions are grouped by the subsystem or pathway that their identifiers have in BiGG, VMH, KEGG or MetaCyc, so a group may be only a fragment of its pathway.

Amino Acid Metabolism
- H2O + gly-asp-L ⇌ Glycine + L-Aspartate in the cytosol. aminopeptidase (EC 3.4.13.18), encoded by bin80.fa_assembly.RAST.CDS.151_mRNA and bin80.fa_assembly.RAST.CDS.151.
- H2O + gly-glu-L ⇌ L-Glutamate + Glycine in the cytosol. methionyl aminopeptidase, encoded by bin80.fa_assembly.RAST.CDS.151_mRNA and bin80.fa_assembly.RAST.CDS.151.

Pentose and glucuronate interconversions
- H2O + 2 NAD + UDP-glucose ⇌ 2 NADH + 3 H+ + UDPglucuronate in the cytosol. UDP-glucose:NAD+ 6-oxidoreductase (EC 1.1.1.22), encoded by bin80.fa_assembly.RAST.CDS.722 and bin80.fa_assembly.RAST.CDS.362 and bin80.fa_assembly.RAST.CDS.362_mRNA and bin80.fa_assembly.RAST.CDS.722_mRNA.

poly(ribitol phosphate) wall teichoic acid biosynthesis I (B. subtilis)
- UDP-N-acetyl-D-mannosamine + Undecaprenyl diphospho N-acetyl-glucosamine ⇌ UDP + N-Acetyl-beta-D-mannosaminyl-1,4-N-acetyl-D- glucosaminyldiphosphoundecaprenol in the cytosol. UDP-N-acetyl-D-mannosamine:N-acetyl-beta-D-glucosaminyldiphosphoundecaprenol beta-1,4-N-acetylmannosaminyltransferase (EC 2.4.1.187), encoded by bin80.fa_assembly.RAST.CDS.220_mRNA and bin80.fa_assembly.RAST.CDS.220.

Purine and Pyrimidine Biosynthesis
- H+ + dATP + GMP ⇌ GDP + dADP in the cytosol. guanylate kinase (GMP:dATP), encoded by bin80.fa_assembly.RAST.CDS.23_mRNA and bin80.fa_assembly.RAST.CDS.23.
- S-Dihydroorotate + Menaquinone 7 → Orotate + mql7 in the cytosol. dihydroorotate dehydrogenase (EC 1.3.99.11), no gene assigned.

superoxide radicals degradation
- O2 + H2O2 → 2 H+ + 2 O2- in the cytosol. Superoxide:superoxide oxidoreductase (EC 1.15.1.1), encoded by bin80.fa_assembly.RAST.CDS.100_mRNA and bin80.fa_assembly.RAST.CDS.100.

rubber biosynthesis
- Isopentenyldiphosphate + Farnesyldiphosphate → PPi + H+ + trans,trans,cis-Geranylgeranyl diphosphate in the cytosol. Farnesyl diphosphate:Isopentenyl diphosphate farnesyl cistransferase (EC 2.5.1.-), encoded by bin80.fa_assembly.RAST.CDS.713_mRNA and bin80.fa_assembly.RAST.CDS.713.

D-Alanine metabolism
- L-Alanine ⇌ D-Alanine in the cytosol. alanine racemase (EC 5.1.1.1), encoded by bin80.fa_assembly.RAST.CDS.71 and bin80.fa_assembly.RAST.CDS.71_mRNA.

enterobacterial common antigen biosynthesis
- UDP-N-acetylglucosamine + Undecaprenylphosphate ⇌ UMP + Undecaprenyl diphospho N-acetyl-glucosamine in the cytosol. UDP-N-acetyl-D-glucosamine:undecaprenyl-phosphate N-acetyl-D-glucosamine phosphotransferase (EC 2.7.8.33), encoded by bin80.fa_assembly.RAST.CDS.843 and bin80.fa_assembly.RAST.CDS.843_mRNA.

Thiamine metabolism
- Pyruvate + H+ + Glyceraldehyde3-phosphate → CO2 + 1-deoxy-D-xylulose5-phosphate in the cytosol. 1-Deoxy-D-xylulose-5-phosphate pyruvate-lyase (carboxylating) (EC 2.2.1.7), encoded by bin80.fa_assembly.RAST.CDS.689_mRNA and bin80.fa_assembly.RAST.CDS.689.
- Thiamin + ATP → AMP + TPP + H+ in the cytosol. ATP:thiamine diphosphotransferase (EC 2.7.6.2), no gene assigned.

Nucleotide Metabolism
- AMP + Triphosphate ⇌ ADP + PPi in the cytosol. adenylate kinase (Inorganic triphosphate), encoded by bin80.fa_assembly.RAST.CDS.150_mRNA and bin80.fa_assembly.RAST.CDS.150.

Folate biosynthesis
- ATP + L-Glutamate + Dihydropteroate → ADP + Phosphate + H+ + Dihydrofolate in the cytosol. 7,8-dihydropteroate:L-glutamate ligase (ADP-forming) (EC 6.3.2.17, 6.3.2.12), encoded by bin80.fa_assembly.RAST.CDS.740.
- ATP + L-Glutamate + Tetrahydrofolate → ADP + Phosphate + H+ + THF-L-glutamate in the cytosol. Tetrahydrofolate:L-glutamate gamma-ligase (ADP-forming) (EC 6.3.2.17), encoded by bin80.fa_assembly.RAST.CDS.740.

S-methyl-5'-thioadenosine degradation III
- H2O + H+ + 5-Methylthioadenosine ⇌ NH3 + 5'-Deoxy-5'-methylthioinosine in the cytosol. S-methyl-5'-thioadenosine amidohydrolase (EC 3.5.4.31), encoded by bin80.fa_assembly.RAST.CDS.576.

ATP biosynthesis
- ADP [cytosol] + Phosphate [cytosol] + 4 H+ [extracellular space] ⇌ H2O [cytosol] + ATP [cytosol] + 3 H+ [cytosol]. F(1)-ATPase (EC 3.6.3.14, 7.1.2.2), encoded by bin80.fa_assembly.RAST.CDS.748_mRNA and bin80.fa_assembly.RAST.CDS.754_mRNA and bin80.fa_assembly.RAST.CDS.750 and bin80.fa_assembly.RAST.CDS.756 and bin80.fa_assembly.RAST.CDS.750_mRNA and bin80.fa_assembly.RAST.CDS.749_mRNA and bin80.fa_assembly.RAST.CDS.749 and bin80.fa_assembly.RAST.CDS.756_mRNA and bin80.fa_assembly.RAST.CDS.754 and bin80.fa_assembly.RAST.CDS.755 and bin80.fa_assembly.RAST.CDS.755_mRNA and bin80.fa_assembly.RAST.CDS.748.

methylerythritol phosphate pathway I
- H2O + 1-Hydroxy-2-methyl-2-butenyl 4-diphosphate + Oxidized-flavodoxins ⇌ 2 H+ + 2-C-methyl-D-erythritol2-4-cyclodiphosphate + Reduced-flavodoxins in the cytosol. [c0] (EC 1.17.7.3), encoded by bin80.fa_assembly.RAST.CDS.577 and bin80.fa_assembly.RAST.CDS.577_mRNA and bin80.fa_assembly.RAST.CDS.570_mRNA and bin80.fa_assembly.RAST.CDS.570.

thioredoxin pathway
- NADP + Red-Thioredoxin ⇌ NADPH + H+ + Ox-Thioredoxin in the cytosol. NADPH-thioredoxin reductase (EC 1.8.1.9), encoded by bin80.fa_assembly.RAST.CDS.796 and bin80.fa_assembly.RAST.CDS.796_mRNA and bin80.fa_assembly.RAST.CDS.498_mRNA and bin80.fa_assembly.RAST.CDS.498.

thiazole biosynthesis I (facultative anaerobic bacteria)
- C15812 + Adenylated-ThiS-Proteins + 2 Reducedferredoxin → AMP + Sulfur-Carrier-Proteins-ThiI + C-terminal Gly-NH-CH(2)-C(O)SH residue + 2 Oxidizedferredoxin in the cytosol. [c0], encoded by bin80.fa_assembly.RAST.CDS.74 and bin80.fa_assembly.RAST.CDS.74_mRNA.

thiazole component of thiamine diphosphate biosynthesis I
- L-Cysteine + Sulfur-Carrier-Proteins-ThiI → L-Alanine + C15812 in the cytosol. cysteine:[ThiI sulfur-carrier protein]-L-cysteine sulfurtransferase desulfurase, encoded by bin80.fa_assembly.RAST.CDS.215 and bin80.fa_assembly.RAST.CDS.215_mRNA and bin80.fa_assembly.RAST.CDS.214_mRNA and bin80.fa_assembly.RAST.CDS.214.

Transport, Mitochondrial
- Pyruvate [extracellular space] + H+ [extracellular space] ⇌ Pyruvate [cytosol] + H+ [cytosol]. pyruvate reversible transport via proton symport, no gene assigned.
- CoA [extracellular space] → CoA [cytosol]. CoA transporter, no gene assigned.

Transport, Vacuolar
- H2O [extracellular space] ⇌ H2O [cytosol]. H2Ot5, no gene assigned.

Transport, Nuclear
- NH3 [extracellular space] ⇌ NH3 [cytosol]. Ammonia transport via diffusion, no gene assigned.
- L-Glutamine [extracellular space] + H+ [extracellular space] → L-Glutamine [cytosol] + H+ [cytosol]. L-glutamine reversible transport via proton symport, no gene assigned.

Lysine degradation
- 2-Oxo-6-aminocaproate → H2O + H+ + delta1-Piperideine-2-carboxylate in the cytosol. 6-Amino-2-oxohexanoate cyclation, no gene assigned.

Tryptophan metabolism
- 2-Amino-3-carboxymuconate semialdehyde → H2O + Quinolinate in the cytosol. rxn02989, no gene assigned.

Nucleotide Salvage Pathway
- H2O + ATP + H+ → NH3 + ITP in the cytosol. ATP aminohydrolase (EC 3.5.4.18), no gene assigned.

aminopropanol phosphate biosynthesis II
- H+ + L-2-Amino-acetoacetate → CO2 + Aminoacetone in the cytosol. L-2-amino-3-oxobutanoate decarboxylation (spontaneous), no gene assigned.

L-lysine degradation VII
- H2O2 + 2-Oxo-6-aminocaproate → H2O + CO2 + 5-Aminopentanoate in the cytosol. RXN-8243, no gene assigned.

Phenylalanine metabolism
- NAD + CoA + Acetaldehyde → NADH + Acetyl-CoA + H+ in the cytosol. acetaldehyde:NAD+ oxidoreductase (CoA-acetylating) (EC 1.2.1.10), no gene assigned.
- NADH + NH3 + H+ + Phenylpyruvate → H2O + NAD + L-Phenylalanine in the cytosol. L-phenylalanine:NAD+ oxidoreductase (deaminating) (EC 1.4.1.20), no gene assigned.

Oxidoreduction of electron transfer metabolites
- NADH [cytosol] + 4.5 H+ [cytosol] + Ubiquinone-8 [cytosol] → NAD [cytosol] + 3.5 H+ [extracellular space] + Ubiquinol-8 [cytosol]. NADH dehydrogenase (ubiquinone-8 & 3.5 protons) (EC 1.6.5.3), no gene assigned.

Glyoxylate and dicarboxylate metabolism
- NAD + Formate → NADH + CO2 in the cytosol. Formate:NAD+ oxidoreductase (EC 1.17.1.9, 1.2.1.2), no gene assigned.

Methanogenesis
- NH3 + Methyl CoM → CoM + monomethylamine in the cytosol. Monomethylamine methyltransferase, no gene assigned.
- Methyl CoM + monomethylamine → (CH3)2NH + CoM in the cytosol. Dimethylamine methyltransferase, no gene assigned.

Citric Acid Cycle
- Citrate → Isocitrate in the cytosol. citrate hydroxymutase (EC 4.2.1.3), no gene assigned.

NAD/NADH phosphorylation and dephosphorylation
- ATP + NADH → NADPH + ADP + H+ in the cytosol. ATP:NADH 2'-phosphotransferase (EC 2.7.1.86), no gene assigned.

Oxidative Phosphorylation
- Menaquinol 8 + H+ + (CH3)3NO → (CH3)3N + H2O + Menaquinone 8 in the cytosol. Trimethylamine N-oxide reductase (menaquinol 8), no gene assigned.
- NAD [cytosol] + 2.8 H+ [extracellular space] + 2-Demethylmenaquinol 8 [cytosol] → NADH [cytosol] + 3.8 H+ [cytosol] + 2-Demethylmenaquinone 8 [cytosol]. NADH dehydrogenase (demethylmenaquinone-8 & 2.8 protons) (EC 1.6.5.3), no gene assigned.

superpathway of (Kdo)2-lipid A biosynthesis
- D-Ribulose5-phosphate → D-Arabinose5-phosphate in the cytosol. D-arabinose-5-phosphate aldose-ketose-isomerase (EC 5.3.1.13), no gene assigned.

(aminomethyl)phosphonate degradation
- H2O + PPi → 2 Phosphate + H+ in the cytosol. diphosphate phosphohydrolase (EC 3.6.1.1), no gene assigned.

Cofactor Metabolism
- sirohydrochlorin 2 + Fe2+ → 2 H+ + Siroheme in the cytosol. sirohydrochlorin ferrochetalase, no gene assigned.
- Isochorismate + 4-Oxobutanoate → SHCHC + Pyruvate in the cytosol. 2-succinyl-6-hydroxy-2,4-cyclohexadiene-1-carboxylate synthase, no gene assigned.

Styrene degradation
- Acetyl-CoA + H+ + L-Lactate → Lactoyl-CoA + Acetate in the cytosol. rxn03798 (EC 2.8.3.1), no gene assigned.

Insect hormone biosynthesis
- S-Adenosyl-homocysteine + Juvenile hormone III → Juvenile hormone III acid + S-Adenosyl-L-methionine in the cytosol. rxn11537 (EC 2.1.1.-), no gene assigned.
- H+ + Methanol + Juvenile hormone III acid → H2O + Juvenile hormone III in the cytosol. juvenile hormone III acylhydrolase (EC 3.1.1.59), no gene assigned.

Membrane Lipid Metabolism
- Dodecanoyl-ACP + Malonyl-acyl-carrierprotein- + NADPH → HMA + NADP + CO2 + ACP in the cytosol. 3-hydroxy-myristoyl-ACP synthesis, no gene assigned.

iron reduction and absorption
- NADH + 2 fe3 → NAD + H+ + 2 Fe2+ in the cytosol. Fe2+:NAD+ oxidoreductase (EC 1.16.1.7), no gene assigned.

Glycerolipid metabolism
- NAD + Glycerol → NADH + H+ + Glycerone in the cytosol. glycerol:NAD+ 2-oxidoreductase (EC 1.1.1.6), no gene assigned.

Valine, leucine, and isoleucine metabolism
- NAD + 2-Isopropylmalate → NADH + CO2 + 4MOP in the cytosol. 3-isopropylmalate dehydrogenase, no gene assigned.

Glutathione metabolism
- NADP + Isocitrate → NADPH + CO2 + 2-Oxoglutarate in the cytosol. Isocitrate:NADP+ oxidoreductase (decarboxylating) (EC 1.1.1.42), no gene assigned.

L-lysine biosynthesis I
- L-Aspartate4-semialdehyde + Pyruvate → Dihydrodipicolinate + 2 H2O + H+ in the cytosol. L-Aspartate-4-semialdehyde hydro-lyase (adding pyruvate and cyclizing) (EC 4.2.1.52), no gene assigned.

Teichoic acid biosynthesis
- all-trans-Hexaprenyl diphosphate + Isopentenyldiphosphate → PPi + H+ + all-trans-Heptaprenyl diphosphate in the cytosol. trans-hexaprenyltranstransferase (EC 2.5.1.30, 2.5.1.-), no gene assigned.

Riboflavin metabolism
- ATP + Riboflavin → FMN + ADP + H+ in the cytosol. ATP:riboflavin 5'-phosphotransferase (EC 2.7.1.26), no gene assigned.
- AMP + FMN + 2 H+ → H2O + FAD in the cytosol. FAD nucleotidohydrolase (EC 3.6.1.18, 3.6.1.9), no gene assigned.

Cell Envelope Biosynthesis
- octanoate + ATP + ACP → Octanoyl-ACP + PPi + AMP + H+ in the cytosol. acyl-[acyl-carrier-protein] synthetase  (n-C8:0) (EC 6.2.1.47, 6.2.1.20), no gene assigned.

Fatty Acid Degradation
- Octanoyl-CoA + H2O → CoA + H+ + octanoate in the cytosol. fatty-acid-CoA thioesterase (octanoate), no gene assigned.

Carbon fixation pathways in prokaryotes
- NADPH + Acrylyl-CoA → NADP + Propionyl-CoA in the cytosol. propanoyl-CoA:NADP+ 2-oxidoreductase (EC 1.3.1.84, 1.3.1.-), no gene assigned.

Citrate cycle (TCA cycle)
- ATP + CoA + Succinate → ADP + Phosphate + Succinyl-CoA in the cytosol. Succinate:CoA ligase (ADP-forming) (EC 6.2.1.5), no gene assigned.

superpathway of trimethylamine degradation
- ATP + L-Glutamate + Methanamine → N5-Methyl-L-glutamine + ADP + Phosphate + H+ in the cytosol. L-Glutamate:methylamine ligase (ADP-forming) (EC 6.3.4.12), no gene assigned.

Fatty acid elongation
- 6 NADPH + Acetyl-CoA + 9 H+ + 3 Malonyl-CoA → 3 H2O + 6 NADP + 3 CoA + 3 CO2 + Octanoyl-CoA in the cytosol. fatty acyl-CoA synthase (n-C8:0CoA), lumped reaction, no gene assigned.
- 14 NADPH + Acetyl-CoA + 20 H+ + 7 Malonyl-CoA → Palmitate + 6 H2O + 14 NADP + 8 CoA + 7 CO2 in the cytosol. b-ketoacyl synthetase (palmitate, n-C16:0), no gene assigned.

NAD de novo biosynthesis IV (anaerobic)
- L-Aspartate + Fumarate → Succinate + H+ + Iminoaspartate in the cytosol. L-aspartate : fumarate oxidoreductase (deaminating) (EC 1.4.3.16), no gene assigned.

L-isoleucine degradation I
- NADH + CO2 + 2-Methylbutyryl-CoA → NAD + CoA + 3MOP in the cytosol. (S)-3-methyl-2-oxopentanoate:NAD+ 2-oxidoreductase (CoA-methylbutanoylating) (EC 1.2.1.-, 1.2.1.25), no gene assigned.

Fatty Acid Metabolism
- 2 NADPH + 3 H+ + Malonyl-CoA + Palmitate → H2O + 2 NADP + CoA + CO2 + ocdca in the cytosol. fatty acid synthase (n-C18:0), no gene assigned.

Chloroalkane and chloroalkene degradation
- H2O + 2 Formaldehyde → Formate + H+ + Methanol in the cytosol. Formaldehyde:formaldehyde oxidoreductase (EC 1.2.98.1, 1.2.99.4), no gene assigned.

Vitamin B6 metabolism
- L-Glutamine + Glyceraldehyde3-phosphate + D-Ribulose5-phosphate → 3 H2O + Phosphate + Pyridoxal phosphate + L-Glutamate + H+ in the cytosol. Pyridoxal 5-phosphate synthase, no gene assigned.